Aminobenzoate degradation in Escherichia coli 4 0522
Subsystem of AGORA2 Escherichia coli 4 0522, a genome-scale metabolic model of Escherichia coli 4 0522, version 2.01. It holds 6 reactions and 8 genes.

reaction | equation | compartment | EC | gene rule | PMID
4HBZCL: 4 hydroxybenzoate carboxy lyase phenol forming | 4-hydroxybenzoate + H+ <=> CO2 + Phenol | cytosol | - | EC40522_RS24710 | -
4NTPPH2: 4-Nitrophenyl phosphate phosphohydrolase | 4-nitrophenyl phosphate(2-) + H2O => H+ + phosphate + 4-Hydroxynitrobenzene, p-Nitrophenol | cytosol | 3.1.3.1, 3.1.3.2, 3.1.3.41 | (EC40522_RS23650 or WP_001180889.1 or WP_001342331.1) or WP_000985541.1 | -
AAT: ATP:anthranilate N-adenylyltransferase | anthranilate + ATP <=> N-Adenylylanthranilate + Diphosphate | cytosol | - | EC40522_RS22450 | -
ABZOOR: 4-aminobenzoate,NADPH:oxygen oxidoreductase (1-hydroxylating, decarboxylating) | 4-Aminobenzoate + 2 H+ + NADPH + O2 => 4-Aminophenol + CO2 + H2O + NADP+ | cytosol | - | EC40522_RS21335 | -
ABZOR: 4-aminobenzoate,NADH:oxygen oxidoreductase (1-hydroxylating, decarboxylating) | 4-Aminobenzoate + 2 H+ + NADH + O2 => 4-Aminophenol + CO2 + H2O + NAD+ | cytosol | - | EC40522_RS21335 | -
BZAMAH: Acylamide aminohydrolase | Benzamide + H2O => benzoate + Ammonium | cytosol | 3.5.1.4 | EC40522_RS22830 | -